EMBL GEMs Anaerostipes hadrus BPB5: Central Metabolism
Organism: Anaerostipes hadrus BPB5
3 reactions and 7 genes.
The model file names no subsystems; reactions are grouped by the subsystem or pathway that their identifiers have in BiGG, VMH, KEGG or MetaCyc, so a group may be only a fragment of its pathway.

1. Inositol 2-dehydrogenase (INS2D), EC 1.1.1.18
   Myo-Inositol + NAD+ → H+ + NADH + 2-Inosose  (cytosol)
   Genes: WP_009203509.1 or WP_009265394.1 or WP_077325438.1

2. 3-oxoacid CoA-transferase (Succinyl-CoA: acetoacetate) (OCOAT1), EC 2.8.3.5
   Acetoacetate + Succinyl-CoA → Acetoacetyl-CoA + Succinate  (cytosol)
   Genes: WP_009204512.1 or WP_077327596.1 or (WP_022091603.1 and WP_077327596.1)

3. Pyruvate,phosphate dikinase. (PPDK), EC 2.7.9.1
   ATP + Phosphate + Pyruvate → AMP + H+ + Phosphoenolpyruvate + Diphosphate  (cytosol)
   Genes: WP_077327002.1